Metabolic pathways - Microbacterium oryzae (part 1 of 6)
KEGG pathway moj01100
Organism: Microbacterium oryzae (Prokaryotes > Bacteria > Actinomycetota > Microbacterium)
Projected from a reference pathway through KEGG orthologs, so not all of it need apply to this organism.
Class: Pathway map

## Pentose phosphate pathway (Pentose phosphate cycle) (module M00004, complete in this genome)
Step 1: beta-D-Glucose 6-phosphate <=> D-Glucono-1,5-lactone 6-phosphate. beta-D-Glucose 6-phosphate + NADP+ <=> D-Glucono-1,5-lactone 6-phosphate + NADPH + H+ (R02736, EC 1.1.1.363, 1.1.1.49). Catalysed by glucose-6-phosphate 1-dehydrogenase: D7D94_03450, D7D94_05085. Alternatively: beta-D-Glucose 6-phosphate + NAD+ <=> D-Glucono-1,5-lactone 6-phosphate + NADH + H+ (R10907, EC 1.1.1.363). Catalysed by glucose-6-phosphate 1-dehydrogenase: D7D94_03450, D7D94_05085.
Step 2: D-Glucono-1,5-lactone 6-phosphate <=> 6-Phospho-D-gluconate. D-Glucono-1,5-lactone 6-phosphate + H2O <=> 6-Phospho-D-gluconate (R02035, EC 3.1.1.31). Catalysed by 6-phosphogluconolactonase: pgl (D7D94_05095).
Step 3: 6-Phospho-D-gluconate <=> D-Ribulose 5-phosphate. 6-Phospho-D-gluconate + NADP+ <=> D-Ribulose 5-phosphate + CO2 + NADPH + H+ (R01528, EC 1.1.1.44). Catalysed by 6-phosphogluconate dehydrogenase: gndA (D7D94_01065). Alternatively: 6-Phospho-D-gluconate + NAD+ <=> D-Ribulose 5-phosphate + CO2 + NADH + H+ (R10221, EC 1.1.1.343). Catalysed by 6-phosphogluconate dehydrogenase: gndA.
Step 4: D-Ribulose 5-phosphate <=> D-Xylulose 5-phosphate (R01529, EC 5.1.3.1). Catalysed by ribulose-phosphate 3-epimerase: rpe (D7D94_03835).
Step 5: From the product of step 3: D-Ribulose 5-phosphate <=> D-Ribose 5-phosphate. D-Ribose 5-phosphate <=> D-Ribulose 5-phosphate (R01056, EC 5.3.1.6). Catalysed by ribose 5-phosphate isomerase B: D7D94_02445.
Step 6: D-Ribose 5-phosphate + D-Xylulose 5-phosphate <=> Sedoheptulose 7-phosphate + D-Glyceraldehyde 3-phosphate. Sedoheptulose 7-phosphate + D-Glyceraldehyde 3-phosphate <=> D-Ribose 5-phosphate + D-Xylulose 5-phosphate (R01641, EC 2.2.1.1). Catalysed by transketolase: D7D94_05070, D7D94_10175, D7D94_10180.
Step 7: Sedoheptulose 7-phosphate + D-Glyceraldehyde 3-phosphate <=> D-Erythrose 4-phosphate + D-Fructose 6-phosphate (R08575, EC 2.2.1.2). Catalysed by transaldolase: tal (D7D94_05075).
Step 8: D-Erythrose 4-phosphate + D-Xylulose 5-phosphate <=> D-Fructose 6-phosphate + D-Glyceraldehyde 3-phosphate. D-Fructose 6-phosphate + D-Glyceraldehyde 3-phosphate <=> D-Erythrose 4-phosphate + D-Xylulose 5-phosphate (R01067, EC 2.2.1.1). Catalysed by transketolase: D7D94_05070, D7D94_10175, D7D94_10180.
Step 9: D-Fructose 6-phosphate <=> alpha-D-Glucose 6-phosphate. alpha-D-Glucose 6-phosphate <=> D-Fructose 6-phosphate (R13199, EC 5.3.1.9). Catalysed by glucose-6-phosphate isomerase: D7D94_05080, D7D94_05825.
Step 10: alpha-D-Glucose 6-phosphate <=> beta-D-Glucose 6-phosphate (R02739, EC 5.3.1.9). Catalysed by glucose-6-phosphate isomerase: D7D94_05080, D7D94_05825.

## Citrate cycle (TCA cycle, Krebs cycle) (module M00009, complete in this genome)
Step 1: Acetyl-CoA + Oxaloacetate <=> Citrate. Citrate + CoA <=> Acetyl-CoA + H2O + Oxaloacetate (R00351, EC 2.3.3.1, 2.3.3.5). Catalysed by citrate synthase: D7D94_01560; 2-methylcitrate synthase: D7D94_08180.
Step 2: Citrate <=> Isocitrate. Citrate <=> cis-Aconitate + H2O (R01325, EC 4.2.1.3). Catalysed by aconitate hydratase A / 2-methylisocitrate dehydratase: D7D94_02160. Then: Isocitrate <=> cis-Aconitate + H2O (R01900, EC 4.2.1.3). Catalysed by aconitate hydratase A / 2-methylisocitrate dehydratase: D7D94_02160. Alternatively: Citrate <=> Isocitrate (R01324, EC 4.2.1.3). Catalysed by aconitate hydratase A / 2-methylisocitrate dehydratase: D7D94_02160.
Step 3: Isocitrate <=> 2-Oxoglutarate. Isocitrate + NADP+ <=> Oxalosuccinate + NADPH + H+ (R01899, EC 1.1.1.42). Catalysed by isocitrate dehydrogenase: D7D94_00845. Then: Oxalosuccinate <=> 2-Oxoglutarate + CO2 (R00268, EC 1.1.1.42). Catalysed by isocitrate dehydrogenase: D7D94_00845. Alternatively: Isocitrate + NADP+ <=> 2-Oxoglutarate + CO2 + NADPH + H+ (R00267, EC 1.1.1.42). Catalysed by isocitrate dehydrogenase: D7D94_00845.
Step 4: 2-Oxoglutarate + Enzyme N6-(lipoyl)lysine => [Dihydrolipoyllysine-residue succinyltransferase] S-succinyldihydrolipoyllysine. 2-Oxoglutarate + Thiamin diphosphate <=> 3-Carboxy-1-hydroxypropyl-ThPP + CO2 (R00621, EC 1.2.4.2). Catalysed by multifunctional 2-oxoglutarate metabolism enzyme: D7D94_06900. Then: 3-Carboxy-1-hydroxypropyl-ThPP + Enzyme N6-(lipoyl)lysine <=> [Dihydrolipoyllysine-residue succinyltransferase] S-succinyldihydrolipoyllysine + Thiamin diphosphate (R03316, EC 1.2.4.2). Catalysed by multifunctional 2-oxoglutarate metabolism enzyme: D7D94_06900. Alternatively: 2-Oxoglutarate + Enzyme N6-(lipoyl)lysine <=> [Dihydrolipoyllysine-residue succinyltransferase] S-succinyldihydrolipoyllysine + CO2 (R01700, EC 1.2.4.2). Catalysed by multifunctional 2-oxoglutarate metabolism enzyme: D7D94_06900.
Step 5: [Dihydrolipoyllysine-residue succinyltransferase] S-succinyldihydrolipoyllysine => Succinyl-CoA + Enzyme N6-(dihydrolipoyl)lysine. Succinyl-CoA + Enzyme N6-(dihydrolipoyl)lysine <=> CoA + [Dihydrolipoyllysine-residue succinyltransferase] S-succinyldihydrolipoyllysine (R02570, EC 2.3.1.61). Catalysed by multifunctional 2-oxoglutarate metabolism enzyme: D7D94_06900.
Step 6: Enzyme N6-(dihydrolipoyl)lysine <=> Enzyme N6-(lipoyl)lysine. Enzyme N6-(dihydrolipoyl)lysine + NAD+ <=> Enzyme N6-(lipoyl)lysine + NADH + H+ (R07618, EC 1.8.1.4). Catalysed by dihydrolipoyl dehydrogenase: lpdA (D7D94_02070), lpdA (D7D94_05680).
Step 7: Succinyl-CoA <=> Succinate. ATP + Succinate + CoA <=> ADP + Orthophosphate + Succinyl-CoA (R00405, EC 6.2.1.5). Catalysed by succinyl-CoA synthetase alpha subunit: sucD (D7D94_13775); succinyl-CoA synthetase beta subunit: D7D94_13770.
Step 8: Succinate <=> Fumarate. Quinone + Succinate <=> Hydroquinone + Fumarate (R02164, EC 1.3.5.1). Catalysed by succinate dehydrogenase flavoprotein subunit: D7D94_00085; succinate dehydrogenase iron-sulfur subunit: D7D94_00090; succinate dehydrogenase cytochrome b subunit: sdhC (D7D94_00075); succinate dehydrogenase membrane anchor subunit: D7D94_00080.
Step 9: Fumarate <=> (S)-Malate. (S)-Malate <=> Fumarate + H2O (R01082, EC 4.2.1.2). Catalysed by fumarate hydratase, class II: D7D94_01280.
Step 10: (S)-Malate <=> Oxaloacetate. (S)-Malate + Quinone <=> Oxaloacetate + Hydroquinone (R00361, EC 1.1.5.4). Catalysed by malate dehydrogenase (quinone): mqo (D7D94_13980).

## Valine/isoleucine biosynthesis, pyruvate => valine / 2-oxobutanoate => isoleucine (module M00019, complete in this genome)
Step 1: Pyruvate <=> (S)-2-Acetolactate. (S)-2-Acetolactate + CO2 <=> 2 Pyruvate (R00226, EC 2.2.1.6). Catalysed by acetolactate synthase I/II/III large subunit: D7D94_05270; acetolactate synthase I/III small subunit: ilvN (D7D94_05265).
Step 2: (S)-2-Acetolactate <=> 3-Hydroxy-3-methyl-2-oxobutanoic acid (R05071, EC 1.1.1.86). Catalysed by ketol-acid reductoisomerase: ilvC (D7D94_05260).
Step 3: 3-Hydroxy-3-methyl-2-oxobutanoic acid => (R)-2,3-Dihydroxy-3-methylbutanoate. (R)-2,3-Dihydroxy-3-methylbutanoate + NADP+ <=> 3-Hydroxy-3-methyl-2-oxobutanoic acid + NADPH + H+ (R04440, EC 1.1.1.86). Catalysed by ketol-acid reductoisomerase: ilvC.
* Alternative to steps 2-3: (S)-2-Acetolactate => (R)-2,3-Dihydroxy-3-methylbutanoate. (R)-2,3-Dihydroxy-3-methylbutanoate + NADP+ <=> (S)-2-Acetolactate + NADPH + H+ (R04439, EC 1.1.1.86). Catalysed by ketol-acid reductoisomerase: ilvC.
Step 4: (R)-2,3-Dihydroxy-3-methylbutanoate <=> 3-Methyl-2-oxobutanoic acid. (R)-2,3-Dihydroxy-3-methylbutanoate <=> 3-Methyl-2-oxobutanoic acid + H2O (R04441, EC 4.2.1.9). Catalysed by dihydroxy-acid dehydratase: ilvD (D7D94_05275), D7D94_09880.
Step 5: 3-Methyl-2-oxobutanoic acid <=> L-Valine. L-Valine + 2-Oxoglutarate <=> 3-Methyl-2-oxobutanoic acid + L-Glutamate (R01214, EC 2.6.1.42). Catalysed by branched-chain amino acid aminotransferase: D7D94_04700.
Step 6: New starting compound: 2-Oxobutanoate <=> (S)-2-Aceto-2-hydroxybutanoate. Pyruvate + 2-Oxobutanoate <=> (S)-2-Aceto-2-hydroxybutanoate + CO2 (R08648, EC 2.2.1.6). Catalysed by acetolactate synthase I/II/III large subunit: D7D94_05270; acetolactate synthase I/III small subunit: ilvN.
Step 7: (S)-2-Aceto-2-hydroxybutanoate <=> (R)-3-Hydroxy-3-methyl-2-oxopentanoate (R05069, EC 1.1.1.86). Catalysed by ketol-acid reductoisomerase: ilvC.
Step 8: (R)-3-Hydroxy-3-methyl-2-oxopentanoate => (R)-2,3-Dihydroxy-3-methylpentanoate. (R)-2,3-Dihydroxy-3-methylpentanoate + NADP+ <=> (R)-3-Hydroxy-3-methyl-2-oxopentanoate + NADPH + H+ (R05068, EC 1.1.1.86). Catalysed by ketol-acid reductoisomerase: ilvC.
Step 9: (R)-2,3-Dihydroxy-3-methylpentanoate <=> (S)-3-Methyl-2-oxopentanoic acid. (R)-2,3-Dihydroxy-3-methylpentanoate <=> (S)-3-Methyl-2-oxopentanoic acid + H2O (R05070, EC 4.2.1.9). Catalysed by dihydroxy-acid dehydratase: ilvD, D7D94_09880.
Step 10: (S)-3-Methyl-2-oxopentanoic acid <=> L-Isoleucine. L-Isoleucine + 2-Oxoglutarate <=> (S)-3-Methyl-2-oxopentanoic acid + L-Glutamate (R02199, EC 2.6.1.42). Catalysed by branched-chain amino acid aminotransferase: D7D94_04700.

## De novo purine biosynthesis, PRPP + glutamine => IMP (module M00048, complete in this genome)
Step 1: 5-Phospho-alpha-D-ribose 1-diphosphate + L-Glutamine <=> 5-Phosphoribosylamine. 5-Phosphoribosylamine + Diphosphate + L-Glutamate <=> L-Glutamine + 5-Phospho-alpha-D-ribose 1-diphosphate + H2O (R01072, EC 2.4.2.14). Catalysed by amidophosphoribosyltransferase: D7D94_09515.
Step 2: 5-Phosphoribosylamine <=> 5'-Phosphoribosylglycinamide. ATP + 5-Phosphoribosylamine + Glycine <=> ADP + Orthophosphate + 5'-Phosphoribosylglycinamide (R04144, EC 6.3.4.13). Catalysed by phosphoribosylamine---glycine ligase: purD (D7D94_09535).
Step 3: 5'-Phosphoribosylglycinamide <=> 5'-Phosphoribosyl-N-formylglycinamide. 10-Formyltetrahydrofolate + 5'-Phosphoribosylglycinamide <=> Tetrahydrofolate + 5'-Phosphoribosyl-N-formylglycinamide (R04325, EC 2.1.2.2). Catalysed by phosphoribosylglycinamide formyltransferase 1: D7D94_13810.
Step 4: 5'-Phosphoribosyl-N-formylglycinamide <=> 2-(Formamido)-N1-(5'-phosphoribosyl)acetamidine. ATP + 5'-Phosphoribosyl-N-formylglycinamide + L-Glutamine + H2O <=> ADP + Orthophosphate + 2-(Formamido)-N1-(5'-phosphoribosyl)acetamidine + L-Glutamate (R04463, EC 6.3.5.3). Catalysed by phosphoribosylformylglycinamidine synthase subunit PurS: purS (D7D94_09600); phosphoribosylformylglycinamidine synthase subunit PurQ / glutaminase: purQ (D7D94_09605); phosphoribosylformylglycinamidine synthase subunit PurL: purL (D7D94_11170).
Step 5: 2-(Formamido)-N1-(5'-phosphoribosyl)acetamidine <=> Aminoimidazole ribotide. ATP + 2-(Formamido)-N1-(5'-phosphoribosyl)acetamidine <=> ADP + Orthophosphate + Aminoimidazole ribotide (R04208, EC 6.3.3.1). Catalysed by phosphoribosylformylglycinamidine cyclo-ligase: D7D94_09520.
Step 6: Aminoimidazole ribotide <=> 5-Carboxyamino-1-(5-phospho-D-ribosyl)imidazole. ATP + Aminoimidazole ribotide + HCO3- <=> ADP + Orthophosphate + 5-Carboxyamino-1-(5-phospho-D-ribosyl)imidazole (R07404, EC 6.3.4.18). Catalysed by 5-(carboxyamino)imidazole ribonucleotide synthase: D7D94_00220.
Step 7: 5-Carboxyamino-1-(5-phospho-D-ribosyl)imidazole <=> 1-(5-Phospho-D-ribosyl)-5-amino-4-imidazolecarboxylate (R07405, EC 5.4.99.18). Catalysed by 5-(carboxyamino)imidazole ribonucleotide mutase: purE (D7D94_00235).
Step 8: 1-(5-Phospho-D-ribosyl)-5-amino-4-imidazolecarboxylate <=> 1-(5'-Phosphoribosyl)-5-amino-4-(N-succinocarboxamide)-imidazole. ATP + 1-(5-Phospho-D-ribosyl)-5-amino-4-imidazolecarboxylate + L-Aspartate <=> ADP + Orthophosphate + 1-(5'-Phosphoribosyl)-5-amino-4-(N-succinocarboxamide)-imidazole (R04591, EC 6.3.2.6). Catalysed by phosphoribosylaminoimidazole-succinocarboxamide synthase: D7D94_09555.
Step 9: 1-(5'-Phosphoribosyl)-5-amino-4-(N-succinocarboxamide)-imidazole <=> 1-(5'-Phosphoribosyl)-5-amino-4-imidazolecarboxamide. 1-(5'-Phosphoribosyl)-5-amino-4-(N-succinocarboxamide)-imidazole <=> Fumarate + 1-(5'-Phosphoribosyl)-5-amino-4-imidazolecarboxamide (R04559, EC 4.3.2.2). Catalysed by adenylosuccinate lyase: D7D94_10090.
Step 10: 1-(5'-Phosphoribosyl)-5-amino-4-imidazolecarboxamide <=> 1-(5'-Phosphoribosyl)-5-formamido-4-imidazolecarboxamide. 10-Formyltetrahydrofolate + 1-(5'-Phosphoribosyl)-5-amino-4-imidazolecarboxamide <=> Tetrahydrofolate + 1-(5'-Phosphoribosyl)-5-formamido-4-imidazolecarboxamide (R04560, EC 2.1.2.3). Catalysed by phosphoribosylaminoimidazolecarboxamide formyltransferase / IMP cyclohydrolase: purH (D7D94_13815).
Step 11: 1-(5'-Phosphoribosyl)-5-formamido-4-imidazolecarboxamide <=> IMP. IMP + H2O <=> 1-(5'-Phosphoribosyl)-5-formamido-4-imidazolecarboxamide (R01127, EC 3.5.4.10). Catalysed by phosphoribosylaminoimidazolecarboxamide formyltransferase / IMP cyclohydrolase: purH.

## Glycolysis (Embden-Meyerhof pathway), glucose => pyruvate (module M00001, complete in this genome)
Step 1: alpha-D-Glucose <=> alpha-D-Glucose 6-phosphate. ATP + alpha-D-Glucose <=> ADP + alpha-D-Glucose 6-phosphate (R01786, EC 2.7.1.2). Catalysed by glucokinase: D7D94_10265. Alternatively: Polyphosphate + alpha-D-Glucose <=> Polyphosphate + alpha-D-Glucose 6-phosphate (R02189, EC 2.7.1.63). Catalysed by polyphosphate glucokinase: D7D94_03590.
Step 2: alpha-D-Glucose 6-phosphate <=> D-Fructose 6-phosphate. Reaction R13199 (D7D94_05080, D7D94_05825), as in step 9 of module M00004.
Step 3: D-Fructose 6-phosphate <=> D-Fructose 1,6-bisphosphate. ATP + D-Fructose 6-phosphate <=> ADP + D-Fructose 1,6-bisphosphate (R00756, EC 2.7.1.11). Catalysed by ATP-dependent phosphofructokinase / diphosphate-dependent phosphofructokinase: D7D94_06405.
Step 4: D-Fructose 1,6-bisphosphate <=> Glycerone phosphate + D-Glyceraldehyde 3-phosphate (R01068, EC 4.1.2.13). Catalysed by fructose-bisphosphate aldolase, class II: D7D94_01315, D7D94_11270.
Step 5: Glycerone phosphate <=> D-Glyceraldehyde 3-phosphate. D-Glyceraldehyde 3-phosphate <=> Glycerone phosphate (R01015, EC 5.3.1.1). Catalysed by triosephosphate isomerase (TIM): D7D94_05110.
Step 6: D-Glyceraldehyde 3-phosphate <=> 3-Phospho-D-glyceroyl phosphate. D-Glyceraldehyde 3-phosphate + Orthophosphate + NAD+ <=> 3-Phospho-D-glyceroyl phosphate + NADH + H+ (R01061, EC 1.2.1.12). Catalysed by glyceraldehyde 3-phosphate dehydrogenase (phosphorylating): gap (D7D94_05120), D7D94_08815.
Step 7: 3-Phospho-D-glyceroyl phosphate <=> 3-Phospho-D-glycerate. ATP + 3-Phospho-D-glycerate <=> ADP + 3-Phospho-D-glyceroyl phosphate (R01512, EC 2.7.2.3). Catalysed by phosphoglycerate kinase: D7D94_05115.
Step 8: 3-Phospho-D-glycerate <=> 2-Phospho-D-glycerate. 2-Phospho-D-glycerate <=> 3-Phospho-D-glycerate (R01518, EC 5.4.2.11). Catalysed by 2,3-bisphosphoglycerate-dependent phosphoglycerate mutase: D7D94_13390.
Step 9: 2-Phospho-D-glycerate <=> Phosphoenolpyruvate. 2-Phospho-D-glycerate <=> Phosphoenolpyruvate + H2O (R00658, EC 4.2.1.11). Catalysed by enolase 1/2/3: D7D94_01145.
Step 10: Phosphoenolpyruvate <=> Pyruvate. ATP + Pyruvate <=> ADP + Phosphoenolpyruvate (R00200, EC 2.7.1.40). Catalysed by pyruvate kinase: pyk (D7D94_03770), D7D94_05250.

## Histidine biosynthesis, PRPP => histidine (module M00026, complete in this genome)
Step 1: 5-Phospho-alpha-D-ribose 1-diphosphate <=> 1-(5-Phospho-D-ribosyl)-ATP. 1-(5-Phospho-D-ribosyl)-ATP + Diphosphate <=> ATP + 5-Phospho-alpha-D-ribose 1-diphosphate (R01071, EC 2.4.2.17). Catalysed by ATP phosphoribosyltransferase: D7D94_03825.
Step 2: 1-(5-Phospho-D-ribosyl)-ATP <=> Phosphoribosyl-AMP. 1-(5-Phospho-D-ribosyl)-ATP + H2O <=> Phosphoribosyl-AMP + Diphosphate (R04035, EC 3.6.1.31). Catalysed by phosphoribosyl-ATP pyrophosphohydrolase: D7D94_03830.
Step 3: Phosphoribosyl-AMP <=> 5-(5-Phospho-D-ribosylaminoformimino)-1-(5-phosphoribosyl)-imidazole-4-carboxamide. Phosphoribosyl-AMP + H2O <=> 5-(5-Phospho-D-ribosylaminoformimino)-1-(5-phosphoribosyl)-imidazole-4-carboxamide (R04037, EC 3.5.4.19). Catalysed by phosphoribosyl-AMP cyclohydrolase: hisI (D7D94_03815).
Step 4: 5-(5-Phospho-D-ribosylaminoformimino)-1-(5-phosphoribosyl)-imidazole-4-carboxamide <=> N-(5'-Phospho-D-1'-ribulosylformimino)-5-amino-1-(5''-phospho-D-ribosyl)-4-imidazolecarboxamide (R04640, EC 5.3.1.16). Catalysed by phosphoribosyl isomerase A: priA (D7D94_06150).
Step 5: N-(5'-Phospho-D-1'-ribulosylformimino)-5-amino-1-(5''-phospho-D-ribosyl)-4-imidazolecarboxamide <=> D-erythro-1-(Imidazol-4-yl)glycerol 3-phosphate. N-(5'-Phospho-D-1'-ribulosylformimino)-5-amino-1-(5''-phospho-D-ribosyl)-4-imidazolecarboxamide + L-Glutamine <=> D-erythro-1-(Imidazol-4-yl)glycerol 3-phosphate + 1-(5'-Phosphoribosyl)-5-amino-4-imidazolecarboxamide + L-Glutamate (R04558, EC 4.3.2.10). Catalysed by imidazole glycerol-phosphate synthase subunit HisF: hisF (D7D94_03820); imidazole glycerol-phosphate synthase subunit HisH: hisH (D7D94_06155).
Step 6: D-erythro-1-(Imidazol-4-yl)glycerol 3-phosphate <=> 3-(Imidazol-4-yl)-2-oxopropyl phosphate. D-erythro-1-(Imidazol-4-yl)glycerol 3-phosphate <=> 3-(Imidazol-4-yl)-2-oxopropyl phosphate + H2O (R03457, EC 4.2.1.19). Catalysed by imidazoleglycerol-phosphate dehydratase: hisB (D7D94_06160).
Step 7: 3-(Imidazol-4-yl)-2-oxopropyl phosphate <=> L-Histidinol phosphate. L-Histidinol phosphate + 2-Oxoglutarate <=> 3-(Imidazol-4-yl)-2-oxopropyl phosphate + L-Glutamate (R03243, EC 2.6.1.9). Catalysed by histidinol-phosphate aminotransferase: D7D94_06165, D7D94_10070.
Step 8: L-Histidinol phosphate <=> L-Histidinol. L-Histidinol phosphate + H2O <=> L-Histidinol + Orthophosphate (R03013, EC 3.1.3.15). Catalysed by histidinol-phosphatase: D7D94_05340.
Step 9: L-Histidinol <=> L-Histidinal. L-Histidinol + NAD+ <=> L-Histidinal + NADH + H+ (R03012, EC 1.1.1.23). Catalysed by histidinol dehydrogenase: hisD (D7D94_05495).
Step 10: L-Histidinal <=> L-Histidine. L-Histidinal + H2O + NAD+ <=> L-Histidine + NADH + H+ (R01163, EC 1.1.1.23). Catalysed by histidinol dehydrogenase: hisD.

## Lysine biosynthesis, succinyl-DAP pathway, aspartate => lysine (module M00016, complete in this genome)
Step 1: L-Aspartate <=> 4-Phospho-L-aspartate. ATP + L-Aspartate <=> ADP + 4-Phospho-L-aspartate (R00480, EC 2.7.2.4). Catalysed by aspartate kinase: D7D94_13970.
Step 2: 4-Phospho-L-aspartate <=> L-Aspartate 4-semialdehyde. L-Aspartate 4-semialdehyde + Orthophosphate + NADP+ <=> 4-Phospho-L-aspartate + NADPH + H+ (R02291, EC 1.2.1.11). Catalysed by aspartate-semialdehyde dehydrogenase: D7D94_13975.
Step 3: L-Aspartate 4-semialdehyde <=> (2S,4S)-4-Hydroxy-2,3,4,5-tetrahydrodipicolinate. L-Aspartate 4-semialdehyde + Pyruvate <=> (2S,4S)-4-Hydroxy-2,3,4,5-tetrahydrodipicolinate + H2O (R10147, EC 4.3.3.7). Catalysed by 4-hydroxy-tetrahydrodipicolinate synthase: dapA (D7D94_06275), D7D94_09705.
Step 4: (2S,4S)-4-Hydroxy-2,3,4,5-tetrahydrodipicolinate <=> 2,3,4,5-Tetrahydrodipicolinate. 2,3,4,5-Tetrahydrodipicolinate + NAD+ + H2O <=> (2S,4S)-4-Hydroxy-2,3,4,5-tetrahydrodipicolinate + NADH + H+ (R04198, EC 1.17.1.8). Catalysed by 4-hydroxy-tetrahydrodipicolinate reductase: D7D94_06305. Alternatively: 2,3,4,5-Tetrahydrodipicolinate + NADP+ + H2O <=> (2S,4S)-4-Hydroxy-2,3,4,5-tetrahydrodipicolinate + NADPH + H+ (R04199, EC 1.17.1.8). Catalysed by 4-hydroxy-tetrahydrodipicolinate reductase: D7D94_06305.
Step 5: 2,3,4,5-Tetrahydrodipicolinate <=> N-Succinyl-2-L-amino-6-oxoheptanedioate. Succinyl-CoA + 2,3,4,5-Tetrahydrodipicolinate + H2O <=> CoA + N-Succinyl-2-L-amino-6-oxoheptanedioate (R04365, EC 2.3.1.117). Catalysed by 2,3,4,5-tetrahydropyridine-2,6-dicarboxylate N-succinyltransferase: dapD (D7D94_01565).
Step 6: N-Succinyl-2-L-amino-6-oxoheptanedioate <=> N-Succinyl-LL-2,6-diaminoheptanedioate. N-Succinyl-LL-2,6-diaminoheptanedioate + 2-Oxoglutarate <=> N-Succinyl-2-L-amino-6-oxoheptanedioate + L-Glutamate (R04475, EC 2.6.1.17). Catalysed by acetylornithine/N-succinyldiaminopimelate aminotransferase: D7D94_06065; N-succinyldiaminopimelate aminotransferase: D7D94_01880.
Step 7: N-Succinyl-LL-2,6-diaminoheptanedioate <=> LL-2,6-Diaminoheptanedioate. N-Succinyl-LL-2,6-diaminoheptanedioate + H2O <=> Succinate + LL-2,6-Diaminoheptanedioate (R02734, EC 3.5.1.18). Catalysed by succinyl-diaminopimelate desuccinylase: D7D94_01570.
Step 8: LL-2,6-Diaminoheptanedioate <=> meso-2,6-Diaminoheptanedioate (R02735, EC 5.1.1.7). Catalysed by diaminopimelate epimerase: D7D94_06220.
Step 9: meso-2,6-Diaminoheptanedioate <=> L-Lysine. meso-2,6-Diaminoheptanedioate <=> L-Lysine + CO2 (R00451, EC 4.1.1.20). Catalysed by diaminopimelate decarboxylase: lysA (D7D94_06680).

## Riboflavin biosynthesis, plants and bacteria, GTP => riboflavin/FMN/FAD (module M00125, complete in this genome)
Step 1: GTP <=> 2,5-Diamino-6-(5-phospho-D-ribosylamino)pyrimidin-4(3H)-one. GTP + 4 H2O <=> Formate + 2,5-Diamino-6-(5-phospho-D-ribosylamino)pyrimidin-4(3H)-one + 2 Orthophosphate (R00425, EC 3.5.4.25). Catalysed by 3,4-dihydroxy 2-butanone 4-phosphate synthase / GTP cyclohydrolase II: ribA (D7D94_13325).
Step 2: 2,5-Diamino-6-(5-phospho-D-ribosylamino)pyrimidin-4(3H)-one <=> 5-Amino-6-(5'-phosphoribosylamino)uracil. 2,5-Diamino-6-(5-phospho-D-ribosylamino)pyrimidin-4(3H)-one + H2O <=> 5-Amino-6-(5'-phosphoribosylamino)uracil + Ammonia (R03459, EC 3.5.4.26). Catalysed by diaminohydroxyphosphoribosylaminopyrimidine deaminase / 5-amino-6-(5-phosphoribosylamino)uracil reductase: ribD (D7D94_13335).
Step 3: 5-Amino-6-(5'-phosphoribosylamino)uracil <=> 5-Amino-6-(5'-phospho-D-ribitylamino)uracil. 5-Amino-6-(5'-phospho-D-ribitylamino)uracil + NADP+ <=> 5-Amino-6-(5'-phosphoribosylamino)uracil + NADPH + H+ (R03458, EC 1.1.1.193). Catalysed by diaminohydroxyphosphoribosylaminopyrimidine deaminase / 5-amino-6-(5-phosphoribosylamino)uracil reductase: ribD.
Step 4: 5-Amino-6-(5'-phospho-D-ribitylamino)uracil <=> 5-Amino-6-(1-D-ribitylamino)uracil. 5-Amino-6-(5'-phospho-D-ribitylamino)uracil + H2O <=> 5-Amino-6-(1-D-ribitylamino)uracil + Orthophosphate (R07280, EC 3.1.3.104). Catalysed by 5-amino-6-(5-phospho-D-ribitylamino)uracil phosphatase: D7D94_09005.
Step 5: New starting compound: D-Ribulose 5-phosphate <=> L-3,4-Dihydroxybutan-2-one 4-phosphate. D-Ribulose 5-phosphate <=> L-3,4-Dihydroxybutan-2-one 4-phosphate + Formate (R07281, EC 4.1.99.12). Catalysed by 3,4-dihydroxy 2-butanone 4-phosphate synthase / GTP cyclohydrolase II: ribA.
Step 6: 5-Amino-6-(1-D-ribitylamino)uracil + L-3,4-Dihydroxybutan-2-one 4-phosphate <=> 6,7-Dimethyl-8-(D-ribityl)lumazine. 5-Amino-6-(1-D-ribitylamino)uracil + L-3,4-Dihydroxybutan-2-one 4-phosphate <=> 6,7-Dimethyl-8-(D-ribityl)lumazine + 2 H2O + Orthophosphate (R04457, EC 2.5.1.78). Catalysed by 6,7-dimethyl-8-ribityllumazine synthase: D7D94_13320.
Step 7: 6,7-Dimethyl-8-(D-ribityl)lumazine <=> Riboflavin. 2 6,7-Dimethyl-8-(D-ribityl)lumazine <=> Riboflavin + 5-Amino-6-(1-D-ribitylamino)uracil (R00066, EC 2.5.1.9). Catalysed by riboflavin synthase: D7D94_13330.
Step 8: Riboflavin <=> FMN. ATP + Riboflavin <=> ADP + FMN (R00549, EC 2.7.1.26). Catalysed by riboflavin kinase / FMN adenylyltransferase: D7D94_06425.
Step 9: FMN <=> FAD. ATP + FMN <=> Diphosphate + FAD (R00161, EC 2.7.7.2). Catalysed by riboflavin kinase / FMN adenylyltransferase: D7D94_06425.

## Gluconeogenesis, oxaloacetate => fructose-6P (module M00003, complete in this genome)
Step 1: Oxaloacetate <=> Phosphoenolpyruvate. GTP + Oxaloacetate <=> GDP + Phosphoenolpyruvate + CO2 (R00431, EC 4.1.1.32). Catalysed by phosphoenolpyruvate carboxykinase (GTP): D7D94_13290. Alternatively: ITP + Oxaloacetate <=> IDP + Phosphoenolpyruvate + CO2 (R00726, EC 4.1.1.32). Catalysed by phosphoenolpyruvate carboxykinase (GTP): D7D94_13290.
Step 2: Phosphoenolpyruvate <=> 2-Phospho-D-glycerate. Reaction R00658 (D7D94_01145), as in step 9 of module M00001.
Step 3: 2-Phospho-D-glycerate <=> 3-Phospho-D-glycerate. Reaction R01518 (D7D94_13390), as in step 8 of module M00001.
Step 4: 3-Phospho-D-glycerate <=> 3-Phospho-D-glyceroyl phosphate. Reaction R01512 (D7D94_05115), as in step 7 of module M00001.
Step 5: 3-Phospho-D-glyceroyl phosphate <=> D-Glyceraldehyde 3-phosphate. Reaction R01061 (gap, D7D94_08815), as in step 6 of module M00001.
Step 6: D-Glyceraldehyde 3-phosphate <=> Glycerone phosphate. Reaction R01015 (D7D94_05110), as in step 5 of module M00001.
Step 7: Glycerone phosphate + D-Glyceraldehyde 3-phosphate <=> D-Fructose 1,6-bisphosphate. Reaction R01068 (D7D94_01315, D7D94_11270), as in step 4 of module M00001.
Step 8: D-Fructose 1,6-bisphosphate <=> D-Fructose 6-phosphate. D-Fructose 1,6-bisphosphate + H2O <=> D-Fructose 6-phosphate + Orthophosphate (R00762, EC 3.1.3.11). Catalysed by fructose-1,6-bisphosphatase II: glpX (D7D94_01320).

## C5 isoprenoid biosynthesis, non-mevalonate pathway (module M00096, complete in this genome)
Step 1: D-Glyceraldehyde 3-phosphate + Pyruvate <=> 1-Deoxy-D-xylulose 5-phosphate. Pyruvate + D-Glyceraldehyde 3-phosphate <=> 1-Deoxy-D-xylulose 5-phosphate + CO2 (R05636, EC 2.2.1.7). Catalysed by 1-deoxy-D-xylulose-5-phosphate synthase: dxs (D7D94_02165).
Step 2: 1-Deoxy-D-xylulose 5-phosphate <=> 2-C-Methyl-D-erythritol 4-phosphate. 2-C-Methyl-D-erythritol 4-phosphate + NADP+ <=> 1-Deoxy-D-xylulose 5-phosphate + NADPH + H+ (R05688, EC 1.1.1.267). Catalysed by 1-deoxy-D-xylulose-5-phosphate reductoisomerase: D7D94_06530.
Step 3: 2-C-Methyl-D-erythritol 4-phosphate <=> 4-(Cytidine 5'-diphospho)-2-C-methyl-D-erythritol. 2-C-Methyl-D-erythritol 4-phosphate + CTP <=> 4-(Cytidine 5'-diphospho)-2-C-methyl-D-erythritol + Diphosphate (R05633, EC 2.7.7.60). Catalysed by 2-C-methyl-D-erythritol 4-phosphate cytidylyltransferase / 2-C-methyl-D-erythritol 2,4-cyclodiphosphate synthase: ispD (D7D94_13420).
Step 4: 4-(Cytidine 5'-diphospho)-2-C-methyl-D-erythritol <=> 2-Phospho-4-(cytidine 5'-diphospho)-2-C-methyl-D-erythritol. 4-(Cytidine 5'-diphospho)-2-C-methyl-D-erythritol + ATP <=> 2-Phospho-4-(cytidine 5'-diphospho)-2-C-methyl-D-erythritol + ADP (R05634, EC 2.7.1.148). Catalysed by 4-diphosphocytidyl-2-C-methyl-D-erythritol kinase: D7D94_00925.
Step 5: 2-Phospho-4-(cytidine 5'-diphospho)-2-C-methyl-D-erythritol <=> 2-C-Methyl-D-erythritol 2,4-cyclodiphosphate. 2-Phospho-4-(cytidine 5'-diphospho)-2-C-methyl-D-erythritol <=> 2-C-Methyl-D-erythritol 2,4-cyclodiphosphate + CMP (R05637, EC 4.6.1.12). Catalysed by 2-C-methyl-D-erythritol 4-phosphate cytidylyltransferase / 2-C-methyl-D-erythritol 2,4-cyclodiphosphate synthase: ispD.
Step 6: 2-C-Methyl-D-erythritol 2,4-cyclodiphosphate <=> 1-Hydroxy-2-methyl-2-butenyl 4-diphosphate. 2-C-Methyl-D-erythritol 2,4-cyclodiphosphate + 2 Reduced ferredoxin <=> 1-Hydroxy-2-methyl-2-butenyl 4-diphosphate + H2O + 2 Oxidized ferredoxin (R08689, EC 1.17.7.1). Catalysed by (E)-4-hydroxy-3-methylbut-2-enyl-diphosphate synthase: D7D94_06500. Alternatively: 1-Hydroxy-2-methyl-2-butenyl 4-diphosphate + H2O + Oxidized flavodoxin <=> 2-C-Methyl-D-erythritol 2,4-cyclodiphosphate + Reduced flavodoxin (R10859, EC 1.17.7.3). Catalysed by (E)-4-hydroxy-3-methylbut-2-enyl-diphosphate synthase: D7D94_06500.
Step 7: 1-Hydroxy-2-methyl-2-butenyl 4-diphosphate <=> Isopentenyl diphosphate. 1-Hydroxy-2-methyl-2-butenyl 4-diphosphate + 2 Reduced ferredoxin + 2 H+ <=> Isopentenyl diphosphate + 2 Oxidized ferredoxin + H2O (R05884, EC 1.17.7.4). Catalysed by 4-hydroxy-3-methylbut-2-en-1-yl diphosphate reductase: D7D94_01305.
Step 8: Isopentenyl diphosphate <=> Dimethylallyl diphosphate (R01123, EC 5.3.3.2). Catalysed by isopentenyl-diphosphate Delta-isomerase: D7D94_09415.

## Deoxyribonucleotide biosynthesis, ADP/GDP/CDP/UDP => dATP/dGTP/dCTP/dUTP (module M00053, complete in this genome)
Step 1: ADP <=> dADP. dADP + Thioredoxin disulfide + H2O <=> Thioredoxin + ADP (R02017, EC 1.17.4.1). Catalysed by ribonucleoside-diphosphate reductase alpha chain: nrdE (D7D94_13690); ribonucleoside-diphosphate reductase beta chain: nrdF (D7D94_13695).
Step 2: dADP <=> dATP. ATP + dADP <=> ADP + dATP (R01137, EC 2.7.4.6). Catalysed by nucleoside-diphosphate kinase: D7D94_02585.
Step 3: New starting compound: GDP <=> dGDP. dGDP + Thioredoxin disulfide + H2O <=> GDP + Thioredoxin (R02019, EC 1.17.4.1). Catalysed by ribonucleoside-diphosphate reductase alpha chain: nrdE; ribonucleoside-diphosphate reductase beta chain: nrdF.
Step 4: dGDP <=> dGTP. ATP + dGDP <=> ADP + dGTP (R01857, EC 2.7.4.6). Catalysed by nucleoside-diphosphate kinase: D7D94_02585.
Step 5: New starting compound: CDP <=> dCDP. dCDP + Thioredoxin disulfide + H2O <=> Thioredoxin + CDP (R02024, EC 1.17.4.1). Catalysed by ribonucleoside-diphosphate reductase alpha chain: nrdE; ribonucleoside-diphosphate reductase beta chain: nrdF.
Step 6: dCDP <=> dCTP. ATP + dCDP <=> ADP + dCTP (R02326, EC 2.7.4.6). Catalysed by nucleoside-diphosphate kinase: D7D94_02585.
Step 7: New starting compound: UDP <=> dUDP. dUDP + Thioredoxin disulfide + H2O <=> Thioredoxin + UDP (R02018, EC 1.17.4.1). Catalysed by ribonucleoside-diphosphate reductase alpha chain: nrdE; ribonucleoside-diphosphate reductase beta chain: nrdF.
Step 8: dUDP <=> dUTP. ATP + dUDP <=> ADP + dUTP (R02331, EC 2.7.4.6). Catalysed by nucleoside-diphosphate kinase: D7D94_02585.

## Siroheme biosynthesis, glutamyl-tRNA => siroheme (module M00846, complete in this genome)
Step 1: L-Glutamyl-tRNA(Glu) <=> (S)-4-Amino-5-oxopentanoate. L-Glutamyl-tRNA(Glu) + NADPH + H+ <=> (S)-4-Amino-5-oxopentanoate + tRNA(Glu) + NADP+ (R04109, EC 1.2.1.70). Catalysed by glutamyl-tRNA reductase: D7D94_11880.
Step 2: (S)-4-Amino-5-oxopentanoate <=> 5-Aminolevulinate. 5-Aminolevulinate <=> (S)-4-Amino-5-oxopentanoate (R02272, EC 5.4.3.8). Catalysed by glutamate-1-semialdehyde 2,1-aminomutase: hemL (D7D94_11930).
Step 3: 5-Aminolevulinate <=> Porphobilinogen. 2 5-Aminolevulinate <=> Porphobilinogen + 2 H2O (R00036, EC 4.2.1.24). Catalysed by porphobilinogen synthase: hemB (D7D94_11925).
Step 4: Porphobilinogen <=> Hydroxymethylbilane. 4 Porphobilinogen + H2O <=> Hydroxymethylbilane + 4 Ammonia (R00084, EC 2.5.1.61). Catalysed by hydroxymethylbilane synthase: D7D94_11915.
Step 5: Hydroxymethylbilane <=> Uroporphyrinogen III. Hydroxymethylbilane <=> Uroporphyrinogen III + H2O (R03165, EC 4.2.1.75). Catalysed by uroporphyrinogen-III synthase: D7D94_02235, D7D94_11920.
Step 6: Uroporphyrinogen III <=> Precorrin 2. 2 S-Adenosyl-L-methionine + Uroporphyrinogen III <=> 2 S-Adenosyl-L-homocysteine + Precorrin 2 (R03194, EC 2.1.1.107). Catalysed by uroporphyrin-III C-methyltransferase / precorrin-2 dehydrogenase / sirohydrochlorin ferrochelatase: cobA (D7D94_02230); uroporphyrin-III C-methyltransferase: cobA (D7D94_08040).
Step 7: Precorrin 2 <=> Sirohydrochlorin. Precorrin 2 + NAD+ <=> Sirohydrochlorin + NADH + H+ (R03947, EC 1.3.1.76). Catalysed by uroporphyrin-III C-methyltransferase / precorrin-2 dehydrogenase / sirohydrochlorin ferrochelatase: cobA.
